Cardiolipin Biosynthesis CL(14:0/18:4(6Z,9Z,12Z,15Z)/22:5(7Z,10Z,13Z,16Z,19Z)/20:4(5Z,8Z,11Z,14Z)) (SMP0201460, PW203153)

Organism: Homo sapiens
Category: Metabolite Pathway / Metabolic

Summary:
Cardiolipin (CL) is an important component of the inner mitochondrial membrane where it constitutes about 20% of the total lipid composition. It is essential for the optimal function of numerous enzymes that are involved in mitochondrial energy metabolism (Wikipedia). Cardiolipin biosynthesis occurs mainly in the mitochondria, but there also exists an alternative synthesis route for CDP-diacylglycerol that takes place in the endoplasmic reticulum. This second route may supplement this pathway. All membrane-localized enzymes are coloured dark green in the image. First, dihydroxyacetone phosphate (or glycerone phosphate) from glycolysis is used by the cytosolic enzyme glycerol-3-phosphate dehydrogenase [NAD(+)] to synthesize sn-glycerol 3-phosphate. Second, the mitochondrial outer membrane enzyme glycerol-3-phosphate acyltransferase esterifies an acyl-group to the sn-1 position of sn-glycerol 3-phosphate to form 1-acyl-sn-glycerol 3-phosphate (lysophosphatidic acid or LPA). Third, the enzyme 1-acyl-sn-glycerol-3-phosphate acyltransferase converts LPA into phosphatidic acid (PA or 1,2-diacyl-sn-glycerol 3-phosphate) by esterifying an acyl-group to the sn-2 position of the glycerol backbone. PA is then transferred to the inner mitochondrial membrane to continue cardiolipin synthesis. Fourth, magnesium-dependent phosphatidate cytidylyltransferase catalyzes the conversion of PA into CDP-diacylglycerol. Fifth, CDP-diacylglycerol--glycerol-3-phosphate 3-phosphatidyltransferase synthesizes phosphatidylglycerophosphate (PGP). Sixth, phosphatidylglycerophosphatase and protein-tyrosine phosphatase dephosphorylates PGP to form phosphatidylglycerol (PG). Last, cardiolipin synthase catalyzes the synthesis of cardiolipin by transferring a phosphatidyl group from a second CDP-diacylglycerol to PG. It requires a divalent metal cation cofactor.

Proteins:
Glycerol-3-phosphate dehydrogenase [NAD(+)], cytoplasmic (GPD1, P21695); 1-Acyl-sn-glycerol-3-phosphate acyltransferase epsilon (AGPAT5, Q9NUQ2); Phosphatidate cytidylyltransferase 2 (CDS2, O95674); CDP-diacylglycerol--glycerol-3-phosphate 3-phosphatidyltransferase, mitochondrial (PGS1, Q32NB8); Phosphatidylglycerophosphatase and protein-tyrosine phosphatase 1 (PTPMT1, Q8WUK0); Cardiolipin synthase (CRLS1, Q9UJA2); Glycerol-3-phosphate acyltransferase

Genes in the diagram:
GPAM

Metabolites:
CDP-DG(22:5(7Z,10Z,13Z,16Z,19Z)/20:4(5Z,8Z,11Z,14Z)); Coenzyme A; Cytidine monophosphate; Cytidine triphosphate; Dihydroxyacetone phosphate; Glycerol 3-phosphate; Hydrogen Ion; LysoPA(14:0/0:0); NAD; NADH; PA(14:0/18:4(6Z,9Z,12Z,15Z)); PG(16:0/16:0); Phosphate; Pyrophosphate; Stearidonoyl-CoA; Tetradecanoyl-CoA ; Water

Reactions among these elements:
1. Dihydroxyacetone phosphate + NADH => Glycerol 3-phosphate + NAD; catalysed by Glycerol-3-phosphate dehydrogenase [NAD(+)], cytoplasmic (GPD1)
2. Tetradecanoyl-CoA  + Glycerol 3-phosphate => Coenzyme A + LysoPA(14:0/0:0); catalysed by Glycerol-3-phosphate acyltransferase (GPAM), glycerol-3-phosphate acyltransferase
3. LysoPA(14:0/0:0) + Stearidonoyl-CoA => Coenzyme A + PA(14:0/18:4(6Z,9Z,12Z,15Z)); catalysed by 1-Acyl-sn-glycerol-3-phosphate acyltransferase epsilon

References:
PMID 16678169, PMID 21173190, PMID 22409430, PMID 16460752, PMID 24549054, PMID 7772607, PMID 14702039, PMID 17974005